AGORA2 Streptococcus agalactiae GB00588: Alanine and aspartate metabolism
Organism: Streptococcus agalactiae GB00588
8 reactions and 8 genes.

1. Alanine Racemase, EC 5.1.1.1
   L-alanine <-> D-alanine  (cytosol)
   Genes: 1154922.3.1287.peg
   Rhea 20252; KEGG R00401; MetaNetX MNXR95693

2. D-alanine--D-alanine ligase (EC 6.3.2.4)
   2 D-alanine + ATP -> ADP + D-Alanyl-D-alanine + H+ + phosphate  (cytosol)
   MetaNetX MNXR614

3. N-Acetyl-L-Aspartate Amidohydrolase, EC 3.5.1.15
   N-acetyl-L-aspartate(2-) + H2O -> Acetate + L-aspartate  (cytosol)
   Genes: SAG0331_RS114150
   MetaNetX MNXR101806

4. argininosuccinate synthase, reversible, EC 6.3.4.5
   L-aspartate + ATP + L-citrulline <-> AMP + N(omega)-(L-Arginino)succinate + H+ + Diphosphate  (cytosol)
   Genes: 1154922.3.597_23.peg
   MetaNetX MNXR783

5. Argininosuccinate Lyase, EC 4.3.2.1
   N(omega)-(L-Arginino)succinate <-> L-arginine + Fumarate  (cytosol)
   Genes: 1154922.3.598_26.peg or 1154922.3.928_25.peg
   Rhea 24023; KEGG R01086; MetaNetX MNXR95948

6. asparagine synthetase, EC 6.3.1.1
   L-aspartate + ATP + Ammonium -> AMP + L-asparagine + H+ + Diphosphate  (cytosol)
   Genes: 1154922.3.98.peg
   MetaNetX MNXR81756

7. L-Asparagine Amidohydrolase / Cyanoamino Acid Metabolism / Nitrogen Metabolism Ec:3.5.1.1 Ec:3.5.1.38
   L-asparagine + H2O -> L-aspartate + Ammonium  (cytosol)
   Genes: 1154922.3.1292_15.peg
   MetaNetX MNXR81754

8. Aspartate Transaminase, EC 2.6.1.1
   2-Oxoglutarate + L-aspartate <-> L-glutamate + Oxaloacetate  (cytosol)
   Genes: 1154922.3.175.peg
   Rhea 21827; KEGG R00355; MetaNetX MNXR96079

Genes: 1154922.3.1287.peg, 1154922.3.598_26.peg, 1154922.3.928_25.peg, 1154922.3.597_23.peg, 1154922.3.98.peg, 1154922.3.175.peg, SAG0331_RS114150, 1154922.3.1292_15.peg